bile acid 7alpha-dehydroxylation in an organism or community that the file does not name
Subsystem of filtered-Reactions.tbl (DriesClose/Validation-PaRMMoSaHN), a genome-scale metabolic model of an organism or community that the file does not name. It holds 6 reactions and 2 genes.

- NAD + Lithocholate <=> H+ + NADH + 3-Oxo-5beta-cholanate in the cytosol. 3alpha-Hydroxy-5beta-cholanate:NAD+ oxidoreductase (EC 1.1.1.52), encoded by MAHDIM_05655.
- NAD + Cholate <=> H+ + NADH + (5beta,7alpha,12alpha)-7,12-dihydroxy-3-oxocholan-24-oate in the cytosol. 3,7,12-trioxo-5beta-cholanate dehydrogenase (EC 1.1.1.52), encoded by MAHDIM_05655.
- H+ + NADH + 12-alpha-hydroxy-3 oxochol-4-enoate => NAD + (5beta,12alpha)-12-hydroxy-3-oxocholan-24-oate in the cytosol. rxn43871_c0 (EC 1.3.1.114), encoded by MAHDIM_01915.
- NAD + Deoxycholate <=> H+ + NADH + (5beta,12alpha)-12-hydroxy-3-oxocholan-24-oate in the cytosol. 3alpha-hydroxycholanate dehydrogenase (NAD+) utilizing DCA, encoded by MAHDIM_05655.
- NAD [cytosol] + Cholate [extracellular space] <=> H+ [cytosol] + NADH [cytosol] + (5beta,7alpha,12alpha)-7,12-dihydroxy-3-oxocholan-24-oate [extracellular space]. 3-alpha hydroxysteroid dehydrogenase, NAD+ dependent (EC 1.1.1.52), encoded by MAHDIM_05655.
- H+ + NADH + 3-oxochol-4-en-24-oate-c0 => NAD + 3-Oxo-5beta-cholanate in the cytosol. 3-dehydro-bile acid Δ4,6-reductase (EC 1.3.1.114), encoded by MAHDIM_01915.